AGORA 1.03 Eubacterium desmolans ATCC 43058: Fatty acid oxidation
Organism: Eubacterium desmolans ATCC 43058
8 reactions and 4 genes.

1. acetyl-CoA C-acyltransferase (butanoyl-CoA) (r), EC 2.3.1.16, 2.3.1.9
   Acetyl-CoA + Butanoyl-CoA <=> 3-Oxohexanoyl-CoA + Coenzyme A  (cytosol)
   Genes: g.241166.CDS.52 or g.241166.CDS.52

2. acetyl-CoA C-acyltransferase (hexanoyl-CoA) (r), EC 2.3.1.9
   Acetyl-CoA + Hexanoyl-CoA (n-C6:0CoA) <=> 3-Oxooctanoyl-CoA + Coenzyme A  (cytosol)
   Genes: g.241166.CDS.52

3. acetyl-CoA C-acyltransferase (octanoyl-CoA) (r), EC 2.3.1.16, 2.3.1.9
   Acetyl-CoA + Octanoyl-CoA (n-C8:0CoA) <=> 3-Oxodecanoyl-CoA + Coenzyme A  (cytosol)
   Genes: g.241166.CDS.52

4. acetyl-CoA C-acyltransferase (decanoyl-CoA) (r), EC 2.3.1.9
   Acetyl-CoA + Decanoyl-CoA (n-C10:0CoA) <=> 3-Oxododecanoyl-CoA + Coenzyme A  (cytosol)
   Genes: g.241166.CDS.52

5. acetyl-CoA C-acyltransferase (dodecanoyl-CoA) (r), EC 2.3.1.16, 2.3.1.9
   Acetyl-CoA + Dodecanoyl-CoA (n-C12:0CoA) <=> 3-Oxotetradecanoyl-CoA + Coenzyme A  (cytosol)
   Genes: g.241166.CDS.52

6. acetyl-CoA C-acyltransferase (tetradecanoyl-CoA) (r), EC 2.3.1.155, 2.3.1.16, 2.3.1.9
   Acetyl-CoA + Tetradecanoyl-CoA (n-C14:0CoA) <=> 3-oxopalmitoyl-CoA(4-) + Coenzyme A  (cytosol)
   Genes: g.241166.CDS.52

7. Acetyl Coenzyme A Acp Transacylase, EC 2.3.1.-, 2.3.1.179, 2.3.1.180
   acyl carrier protein + Acetyl-CoA <=> Acetyl-ACP + Coenzyme A  (cytosol)
   Genes: g.241166.CDS.2010 and g.241166.CDS.2792

8. Malonyl Coenzyme A-Acp Transacylase, EC 2.3.1.-, 2.3.1.0, 2.3.1.39
   acyl carrier protein + Malonyl-CoA <=> Coenzyme A + Malonyl-[acyl-carrier protein]  (cytosol)
   Genes: g.241166.CDS.2289

Genes: g.241166.CDS.52, g.241166.CDS.2010, g.241166.CDS.2792, g.241166.CDS.2289